One subsystem of AGORA2 Blautia gnavus ERR1203926, a genome-scale metabolic model of Blautia gnavus ERR1203926, version 2.01: 20 reactions and 14 genes.

1. (R)-2,3-Dihydroxy-3-methylpentanoate:NADP+ oxidoreductase, EC 1.1.1.86
   (R)-2,3-Dihydroxy-3-methylpentanoate + NADP+ <-> (R)-3-Hydroxy-3-methyl-2-oxopentanoate + H+ + NADPH  (cytosol)
   Genes: ERR1203926.contigs.RAST.CDS.2527

2. (S)-2-Aceto-2-hydroxybutanoate isomerase, EC 1.1.1.86, 5.4.99.3
   (S)-2-Aceto-2-hydroxybutanoate <-> (R)-3-Hydroxy-3-methyl-2-oxopentanoate  (cytosol)
   Genes: ERR1203926.contigs.RAST.CDS.2527

3. dihydroxy-acid dehydratase (2,3-dihydroxy-3-methylbutanoate), EC 4.2.1.9
   (R)-2,3-Dihydroxy-3-methylbutanoate -> 3-methyl-2-oxobutanoate + H2O  (cytosol)
   Genes: ERR1203926.contigs.RAST.CDS.2300 or ERR1203926.contigs.RAST.CDS.2568

4. 3-methyl-2-oxobutanoate synthase, EC 2.3.3.13, 4.1.3.12
   3-Carboxy-3-hydroxy-4-methylpentanoate + CoA + H+ <-> 3-methyl-2-oxobutanoate + Acetyl-CoA + H2O  (cytosol)
   Genes: ERR1203926.contigs.RAST.CDS.595 or ERR1203926.contigs.RAST.CDS.1736

5. Valine Transaminase, EC 2.6.1.42, 2.6.1.6
   2-Oxoglutarate + L-valine <-> 3-methyl-2-oxobutanoate + L-glutamate  (cytosol)
   Genes: ERR1203926.contigs.RAST.CDS.2861

6. Isoleucine Transaminase, EC 2.6.1.42
   2-Oxoglutarate + L-isoleucine <-> 3-methyl-2-oxopentanoate + L-glutamate  (cytosol)
   Genes: ERR1203926.contigs.RAST.CDS.2861

7. 2-oxoisovalerate dehydrogenase (acylating; 3-methyl-2-oxopentanoate), EC 1.2.1.25
   3-methyl-2-oxopentanoate + CoA + NAD+ -> 2-methylbutanoyl-CoA(4-) + CO2 + NADH  (cytosol)

8. Leucine Transaminase, EC 2.6.1.42, 2.6.1.6, 2.6.1.67
   2-Oxoglutarate + L-leucine <-> 4-methyl-2-oxopentanoate + L-glutamate  (cytosol)
   Genes: ERR1203926.contigs.RAST.CDS.2861

9. 2-oxoisovalerate dehydrogenase (acylating; 4-methyl-2-oxopentaoate), EC 1.2.1.25
   4-methyl-2-oxopentanoate + CoA + NAD+ <-> CO2 + Isovaleryl-CoA + NADH  (cytosol)

10. Dihydroxy-acid dehydratase (2,3-dihydroxy-3-methylpentanoate), EC 4.2.1.9
   (R)-2,3-Dihydroxy-3-methylpentanoate -> 3-methyl-2-oxopentanoate + H2O  (cytosol)
   Genes: ERR1203926.contigs.RAST.CDS.2300 or ERR1203926.contigs.RAST.CDS.2568

11. 3-isopropylmalate dehydrogenase (EC 1.1.1.85)
   3-Carboxy-2-hydroxy-4-methylpentanoate + NAD+ <-> 3-Carboxy-4-methyl-2-oxopentanoate + H+ + NADH  (cytosol)
   Genes: ERR1203926.contigs.RAST.CDS.2299

12. 3-isopropylmalate dehydratase, EC 4.2.1.33
   3-Carboxy-2-hydroxy-4-methylpentanoate <-> 2-Isopropylmaleate + H2O  (cytosol)
   Genes: ERR1203926.contigs.RAST.CDS.2886 or ERR1203926.contigs.RAST.CDS.2885 or (ERR1203926.contigs.RAST.CDS.2886 and ERR1203926.contigs.RAST.CDS.2885)

13. 2-isopropylmalate hydratase, EC 4.2.1.33
   2-Isopropylmaleate + H2O <-> 3-Carboxy-3-hydroxy-4-methylpentanoate  (cytosol)
   Genes: ERR1203926.contigs.RAST.CDS.2886 or ERR1203926.contigs.RAST.CDS.2885 or (ERR1203926.contigs.RAST.CDS.2885 and ERR1203926.contigs.RAST.CDS.2886)

14. ketol-acid reductoisomerase (2,3-dihydroxy-3-methylbutanoate), EC 1.1.1.86
   (R)-2,3-Dihydroxy-3-methylbutanoate + NADP+ <-> (S)-2-Acetolactate + H+ + NADPH  (cytosol)
   Genes: ERR1203926.contigs.RAST.CDS.2527

15. 2-Acetolactate pyruvate-lyase (carboxylating), EC 2.2.1.6
   (S)-2-Acetolactate + Thiamine diphosphate <-> Hydroxy ethyl Thiamin diphosphate + Pyruvate  (cytosol)
   Genes: (ERR1203926.contigs.RAST.CDS.2860 or ERR1203926.contigs.RAST.CDS.2528) and (ERR1203926.contigs.RAST.CDS.2859 or ERR1203926.contigs.RAST.CDS.2301)

16. (S)-2-Aceto-2-hydroxybutanoate pyruvate-lyase (carboxylating), EC 2.2.1.6
   2-Oxobutanoate + Hydroxy ethyl Thiamin diphosphate <-> (S)-2-Aceto-2-hydroxybutanoate + Thiamine diphosphate  (cytosol)
   Genes: (ERR1203926.contigs.RAST.CDS.2528 or ERR1203926.contigs.RAST.CDS.2860) and (ERR1203926.contigs.RAST.CDS.2859 or ERR1203926.contigs.RAST.CDS.2301)

17. pyruvatethiamin diphosphate acetaldehydetransferase, EC 2.2.1.6
   H+ + Pyruvate + Thiamine diphosphate -> CO2 + Hydroxy ethyl Thiamin diphosphate  (cytosol)
   Genes: (ERR1203926.contigs.RAST.CDS.2859 or ERR1203926.contigs.RAST.CDS.2301) and (ERR1203926.contigs.RAST.CDS.2528 or ERR1203926.contigs.RAST.CDS.2860)

18. (S)-2-Acetolactate isomerase, EC 5.4.99.3, 1.1.1.86
   (S)-2-Acetolactate <-> 2-Oxo-3-hydroxyisovalerate  (cytosol)
   Genes: ERR1203926.contigs.RAST.CDS.2527

19. ketol-acid reductoisomerase (2,3-dihydroxy-3-methylbutanoate), EC 1.1.1.86
   (R)-2,3-Dihydroxy-3-methylbutanoate + NADP+ <-> 2-Oxo-3-hydroxyisovalerate + H+ + NADPH  (cytosol)
   Genes: ERR1203926.contigs.RAST.CDS.2527

20. methylmalonate-semialdehyde dehydrogenase (propanol), EC 1.2.1.27
   CoA + NAD+ + Propanal -> H+ + NADH + Propanoyl-CoA  (cytosol)
   Genes: ERR1203926.contigs.RAST.CDS.1134

Subsystem: Valine, leucine, and isoleucine metabolism